One subsystem of AGORA2 Clostridioides difficile QCD 63q42, a genome-scale metabolic model of Clostridioides difficile QCD 63q42, version 2.01: 18 reactions and 3 genes.

1. S-adenosylmethione:2-demthylmenaquinone methyltransferase (menaquinone 8)
   2-Demethylmenaquinone 8 + S-Adenosyl-L-methionine <-> S-Adenosyl-L-homocysteine + H+ + Menaquinone 8  (cytosol)

2. Chorismate dehydratase
   chorismate -> 3-[(1-Carboxyvinyl)oxy]benzoate + H2O  (cytosol)

3. Aminodeoxyfutalosine synthase
   3-[(1-Carboxyvinyl)oxy]benzoate + S-Adenosyl-L-methionine + H2O -> 6-Amino-6-deoxyfutalosine + Bicarbonate + L-methionine  (cytosol)

4. Aminodeoxyfutalosine nucleosidase
   6-Amino-6-deoxyfutalosine + H2O -> Adenine + Dehypoxanthine futalosinate + H+  (cytosol)

5. Dehypoxanthine futalosine:S-adenosyl-L-methionine oxidoreductase (cyclizing)
   S-Adenosyl-L-methionine + Dehypoxanthine futalosinate -> Cyclic dehypoxanthine futalosine + 5-Deoxyadenosine + H+ + L-methionine  (cytosol)

6. 1,4-dihydroxy-6-naphthoate synthase (predicted reaction)
   Cyclic dehypoxanthine futalosine -> 1,4-dihydroxy-6-naphthoate + D-Glyceraldehyde  (cytosol)

7. 1,4-dihydroxy-6-naphthoate octaprenyltransferase (predicted reaction)
   1,4-dihydroxy-6-naphthoate + H+ + all-trans-Octaprenyl diphosphate -> 2-Demethylmenaquinol 8 + CO2 + Diphosphate  (cytosol)

8. S-adenosylmethione:2-demthylmenaquinole methyltransferase (menaquinone 8), EC 2.1.1.163
   2-Demethylmenaquinol 8 + S-Adenosyl-L-methionine -> S-Adenosyl-L-homocysteine + H+ + Menaquinol 8  (cytosol)

9. Chorismate pyruvate lyase, EC 4.1.3.40
   chorismate -> 4-hydroxybenzoate + Pyruvate  (cytosol)

10. Hydroxybenzoate octaprenyltransferase, EC 2.5.1.39
   4-hydroxybenzoate + all-trans-Octaprenyl diphosphate -> 3-Octaprenyl-4-hydroxybenzoate + Diphosphate  (cytosol)

11. Octaprenyl-hydroxybenzoate decarboxylase, EC 4.1.1.-
   3-Octaprenyl-4-hydroxybenzoate + H+ -> 2-Octaprenylphenol + CO2  (cytosol)
   Genes: WP_009897704.1

12. 2-Octaprenylphenol hydroxylase (anaerobic)
   2-Octaprenylphenol + 2 ATP + 3 H2O + NAD+ -> 2-Octaprenyl-6-hydroxyphenol + 2 ADP + 3 H+ + NADH + 2 phosphate  (cytosol)

13. 2-octaprenyl-6-hydroxyphenol methylase, EC 2.1.1.222, 2.1.1.64
   2-Octaprenyl-6-hydroxyphenol + S-Adenosyl-L-methionine -> 2-Octaprenyl-6-methoxyphenol + S-Adenosyl-L-homocysteine + H+  (cytosol)

14. 2-octaprenyl-6-methoxyphenol hydroxylase (anaerobic), EC 1.14.13.-
   2-Octaprenyl-6-methoxyphenol + 2 ATP + 3 H2O + NAD+ -> 2-Octaprenyl-6-methoxy-1,4-benzoquinol + 2 ADP + 3 H+ + NADH + 2 phosphate  (cytosol)

15. 2-Octaprenyl-6-methoxy-benzoquinol methylase, EC 2.1.1.201
   2-Octaprenyl-6-methoxy-1,4-benzoquinol + S-Adenosyl-L-methionine -> 2-Octaprenyl-3-methyl-6-methoxy- 1,4-benzoquinol + S-Adenosyl-L-homocysteine + H+  (cytosol)

16. 2-Octaprenyl-3-methyl-6-methoxy-1,4-benzoquinol hydroxylase (anaerobic), EC 1.14.13.-
   2-Octaprenyl-3-methyl-6-methoxy- 1,4-benzoquinol + 2 ATP + 3 H2O + NAD+ -> 2-Octaprenyl-3-methyl-5-hydroxy-6-methoxy-1,4-benzoquinol + 2 ADP + 3 H+ + NADH + 2 phosphate  (cytosol)

17. 3-Dimethylubiquinonol 3-methyltransferase, EC 2.1.1.64
   2-Octaprenyl-3-methyl-5-hydroxy-6-methoxy-1,4-benzoquinol + S-Adenosyl-L-methionine -> S-Adenosyl-L-homocysteine + H+ + Ubiquinol-8  (cytosol)

18. 1,4-dihydroxy-2-naphthoyl-CoA synthase
   H+ + O-Succinylbenzoyl-CoA -> 1,4-Dihydroxy-2-naphthoyl-CoA + H2O  (cytosol)
   Genes: QAB_RS0206155 or WP_009895827.1

Genes: QAB_RS0206155, WP_009895827.1, WP_009897704.1

Subsystem: Ubiquinone and other terpenoid-quinone biosynthesis